One subsystem of KBase model GCF_000196735.1, a genome-scale metabolic model of Bacillus amyloliquefaciens DSM 7 = ATCC 23350: 4 reactions and 8 genes.
The model file names no subsystems; reactions are grouped by the subsystem or pathway that their identifiers have in BiGG, VMH, KEGG or MetaCyc, so a group may be only a fragment of its pathway.

1. (S)-3-Hydroxybutanoyl-CoA:NAD+ oxidoreductase, EC 1.1.1.211, 1.1.1.35
   NAD + (S)-3-Hydroxybutyryl-CoA ⇌ NADH + H+ + Acetoacetyl-CoA  (cytosol)
   Genes: BAMF_RS36445

2. Acetyl-CoA:acetyl-CoA C-acetyltransferase, EC 2.3.1.9
   2 Acetyl-CoA ⇌ CoA + Acetoacetyl-CoA  (cytosol)
   Genes: BAMF_RS32200 or (BAMF_RS36440 and BAMF_RS26260) or (BAMF_RS36440 and BAMF_RS26260)

3. (S)-3-Hydroxybutanoyl-CoA hydro-lyase, EC 4.2.1.-, 4.2.1.17, 4.2.1.55
   (S)-3-Hydroxybutyryl-CoA ⇌ H2O + Crotonyl-CoA  (cytosol)
   Genes: BAMF_RS29565 and BAMF_RS33905 and BAMF_RS26035

4. Butanoyl-CoA:oxygen 2-oxidoreductase, EC 1.3.3.6, 1.3.8.1, 1.3.99.-
   Crotonyl-CoA + FADH2 → FAD + H+ + Butyryl-CoA  (cytosol)
   Genes: BAMF_RS30325

Genes: BAMF_RS36445, BAMF_RS32200, BAMF_RS36440, BAMF_RS26260, BAMF_RS30325, BAMF_RS29565, BAMF_RS33905, BAMF_RS26035

Subsystem: Fatty Acid Degradation